One subsystem of Model Exported from COBRA Toolbox (ankueken/concordant_complexes), a genome-scale metabolic model of Escherichia coli str. K-12 substr. MG1655: 12 reactions and 15 genes.

reaction | equation | compartment | EC | gene rule | PMID
glucose 6-phosphate dehydrogenase | D-Glucose 6-phosphate + NADP+ ⇌ 6-phospho-D-glucono-1,5-lactone + H+ + NADPH | cytoplasm | 1.1.1.49 | zwf | -
6-phosphogluconolactonase | 6-phospho-D-glucono-1,5-lactone + H2O → 6-Phospho-D-gluconate + H+ | cytoplasm | 3.1.1.31 | pgl | -
6-phosphogluconate dehydratase | 6-Phospho-D-gluconate → 2-Dehydro-3-deoxy-D-gluconate 6-phosphate + H2O | cytoplasm | 4.2.1.12 | edd | -
2-dehydro-3-deoxy-phosphogluconate aldolase | 2-Dehydro-3-deoxy-D-gluconate 6-phosphate → Glyceraldehyde 3-phosphate + Pyruvate | cytoplasm | 4.1.2.14 | eda | -
transaldolase | Glyceraldehyde 3-phosphate + Sedoheptulose 7-phosphate ⇌ D-Erythrose 4-phosphate + D-Fructose 6-phosphate | cytoplasm | 2.2.1.2 | talA or talB | -
Sedoheptulose 1,7-bisphosphate D-glyceraldehyde-3-phosphate-lyase | Sedoheptulose 1,7-bisphosphate ⇌ Dihydroxyacetone phosphate + D-Erythrose 4-phosphate | cytoplasm | 4.1.2.13 | fbaA | -
transketolase | D-Erythrose 4-phosphate + D-Xylulose 5-phosphate ⇌ D-Fructose 6-phosphate + Glyceraldehyde 3-phosphate | cytoplasm | 2.2.1.1 | tktA or tktB | -
transketolase | alpha-D-Ribose 5-phosphate + D-Xylulose 5-phosphate ⇌ Glyceraldehyde 3-phosphate + Sedoheptulose 7-phosphate | cytoplasm | 2.2.1.1 | tktA or tktB | -
phosphofructokinase (s7p) | ATP + Sedoheptulose 7-phosphate → ADP + H+ + Sedoheptulose 1,7-bisphosphate | cytoplasm | 2.7.1.11 | pfkA | -
phosphogluconate dehydrogenase | 6-Phospho-D-gluconate + NADP+ → CO2 + NADPH + D-Ribulose 5-phosphate | cytoplasm | 1.1.1.44 | gnd | -
ribulose 5-phosphate 3-epimerase | D-Ribulose 5-phosphate ⇌ D-Xylulose 5-phosphate | cytoplasm | 5.1.3.1 | sgcE or rpe | -
ribose-5-phosphate isomerase | alpha-D-Ribose 5-phosphate ⇌ D-Ribulose 5-phosphate | cytoplasm | 5.3.1.6 | rpiA or rpiB | -

Subsystem: Pentose Phosphate Pathway